One subsystem of Path2Models BMID000000141100, a genome-scale metabolic model of Dickeya dadantii (strain Ech703): 32 reactions and 62 genes.
The model assigns no subsystems; reactions are grouped by the KEGG pathway of their KEGG reaction, so a group may be only a fragment of its pathway. Arrows are two-way because the pipeline did not curate directions.

- H2O + L-glutamine zwitterion + 5-phosphoribosyl diphosphate ⇌ diphosphate(3-) + 5-phosphonato-D-ribosylaminium(1-) + L-glutamate in the intracellular. 5-phosphoribosylamine:diphosphate phospho-alpha-D-ribosyltransferase (glutamate-amidating) (EC 2.4.2.14), encoded by Dd703_2570 or MetaCyc_GHJU_2615_MONOMER.
- H2O + 2 ATP + L-glutamine zwitterion + bicarbonate ⇌ 2 H(+) + carbamoyl phosphate(2-) + 2 ADP + L-glutamate + phosphate in the intracellular. hydrogen-carbonate:L-glutamine amido-ligase (ADP-forming, carbamate-phosphorylating) (EC 6.3.5.5), encoded by Dd703_0592 or Dd703_0593 or MetaCyc_GHJU_605_MONOMER or MetaCyc_GHJU_606_MONOMER or MetaCyc_GHJU_3356_MONOMER.
- H(+) + N-carbamoyl-L-aspartate(2-) + phosphate ⇌ carbamoyl phosphate(2-) + L-aspartate(1-) in the intracellular. carbamoyl-phosphate:L-aspartate carbamoyltransferase (EC 2.1.3.2), encoded by Dd703_3570 or Dd703_3571 or MetaCyc_GHJU_3644_MONOMER or MetaCyc_GHJU_3645_MONOMER.
- H(+) + IMP(2-) + L-aspartate(1-) + GTP ⇌ 2 H(+) + GDP(2-) + N(6)-(1,2-dicarboxylatoethyl)-AMP(4-) + phosphate in the intracellular. IMP:L-aspartate ligase (GDP-forming) (EC 6.3.4.4), encoded by Dd703_0540 or MetaCyc_GHJU_553_MONOMER.
- AMP + fumarate(2-) ⇌ N(6)-(1,2-dicarboxylatoethyl)-AMP(4-) in the intracellular. N6-(1,2-dicarboxyethyl)AMP AMP-lyase (fumarate-forming) (EC 4.3.2.2), encoded by Dd703_0215 or Dd703_2065 or MetaCyc_GHJU_219_MONOMER or MetaCyc_GHJU_2106_MONOMER.
- H2O + ATP + L-glutamine zwitterion + L-aspartate(1-) ⇌ H(+) + diphosphate(3-) + AMP + L-asparagine zwitterion + L-glutamate in the intracellular. L-aspartate:L-glutamine amido-ligase (AMP-forming) (EC 6.3.5.4), encoded by Dd703_1111 or Dd703_1969 or Dd703_2924 or Dd703_0044 or Dd703_3633 or Dd703_3634 or MetaCyc_GHJU_1141_MONOMER.
- NH4(+) + L-aspartate(1-) ⇌ L-asparagine zwitterion + H2O in the intracellular. L-Asparagine amidohydrolase (EC 3.5.1.1, 3.5.1.38, 3.5.5.4), encoded by Dd703_1969 or Dd703_2924 or Dd703_1111 or MetaCyc_GHJU_2010_MONOMER or MetaCyc_GHJU_2983_MONOMER.
- H(+) + diphosphate(3-) + AMP + L-asparagine zwitterion ⇌ NH4(+) + ATP + L-aspartate(1-) in the intracellular. L-aspartate:ammonia ligase (AMP-forming) (EC 6.3.1.1, 6.3.5.4), encoded by Dd703_1111 or Dd703_1969 or Dd703_2924 or MetaCyc_GHJU_1141_MONOMER.
- D-aspartate(1-) ⇌ L-aspartate(1-) in the intracellular. aspartate racemase (EC 5.1.1.13), encoded by Dd703_1082 or Dd703_1263 or Dd703_1302 or MetaCyc_GHJU_1106_MONOMER or MetaCyc_GHJU_1294_MONOMER or MetaCyc_GHJU_1333_MONOMER.
- H2O + dioxygen + L-aspartate(1-) ⇌ NH4(+) + hydrogen peroxide + oxaloacetate in the intracellular. L-Aspartic acid:oxygen oxidoreductase (deaminating) (EC 1.4.3.15, 1.4.3.16, 1.4.3.2), encoded by Dd703_2792.
- NH4(+) + fumarate(2-) ⇌ L-aspartate(1-) in the intracellular. L-Aspartate ammonia-lyase (EC 3.5.1.38, 4.3.1.1), encoded by Dd703_3407 or MetaCyc_GHJU_3478_MONOMER.
- oxaloacetate + L-glutamate ⇌ 2-oxoglutarate + L-aspartate(1-) in the intracellular. L-Aspartate:2-oxoglutarate aminotransferase (EC 2.6.1.1), encoded by Dd703_1457 or Dd703_1635 or Dd703_2553 or MetaCyc_GHJU_1673_MONOMER.
- pyruvate + L-glutamate ⇌ 2-oxoglutarate + L-alanine zwitterion in the intracellular. L-Alanine:2-oxoglutarate aminotransferase (EC 2.6.1.2), encoded by Dd703_2553 or Dd703_1457 or Dd703_1635.
- H(+) + 2-oxoglutarate + L-glutamine zwitterion + NADPH ⇌ NADP(+) + 2 L-glutamate in the intracellular. L-Glutamate:NADP+ oxidoreductase (transaminating) (EC 1.4.1.13), encoded by Dd703_0044 or Dd703_3633 or Dd703_3634 or Dd703_1230 or Dd703_1457 or Dd703_1635 or Dd703_1111 or MetaCyc_GHJU_44_MONOMER or MetaCyc_GHJU_3709_MONOMER.
- H(+) + NADH(2-) + 2-oxoglutarate + L-glutamine zwitterion ⇌ NAD(+) + 2 L-glutamate in the intracellular. L-glutamate:NAD+ oxidoreductase (transaminating) (EC 1.4.1.14), encoded by Dd703_0044 or Dd703_3633 or Dd703_3634 or Dd703_1230 or Dd703_1457 or Dd703_1635 or Dd703_1111 or MetaCyc_GHJU_44_MONOMER or MetaCyc_GHJU_3709_MONOMER.
- H2O + NAD(+) + L-glutamate ⇌ H(+) + NADH(2-) + NH4(+) + 2-oxoglutarate in the intracellular. L-glutamate:NAD+ oxidoreductase (deaminating) (EC 1.4.1.2, 1.4.1.3, 1.4.1.4), encoded by Dd703_1230 or Dd703_0044 or Dd703_1457 or Dd703_1635 or Dd703_3633 or Dd703_3634.
- H2O + NADP(+) + L-glutamate ⇌ H(+) + NH4(+) + 2-oxoglutarate + NADPH in the intracellular. L-Glutamate:NADP+ oxidoreductase (deaminating) (EC 1.4.1.13, 1.4.1.2, 1.4.1.3, 1.4.1.4), encoded by Dd703_1230 or Dd703_0044 or Dd703_1457 or Dd703_1635 or Dd703_3633 or Dd703_3634 or MetaCyc_GHJU_44_MONOMER or MetaCyc_GHJU_3709_MONOMER.
- 4-oxobutanoate + L-glutamate ⇌ 4-aminobutanoate + 2-oxoglutarate in the intracellular. 4-aminobutanoate:2-oxoglutarate aminotransferase (EC 2.6.1.19), encoded by Dd703_1784 or MetaCyc_GHJU_1824_MONOMER.
- 4-oxobutanoate + L-alanine zwitterion ⇌ 4-aminobutanoate + pyruvate in the intracellular. 4-aminobutyrate transaminase (pyruvate dependent) (EC 2.6.1.-, 2.6.1.96), encoded by Dd703_1784.
- pyruvate + glycine ⇌ L-alanine zwitterion + glyoxylate in the intracellular. L-Alanine:glyoxylate aminotransferase (EC 2.6.1.44), encoded by Dd703_2553.
- H2O + L-alanine zwitterion + NAD(+) ⇌ H(+) + NADH(2-) + NH4(+) + pyruvate in the intracellular. L-Alanine:NAD+ oxidoreductase (deaminating) (EC 1.4.1.1), encoded by Dd703_2553.
- 2 H(+) + NADH(2-) + succinate(2-) ⇌ 4-oxobutanoate + H2O + NAD(+) in the intracellular. Succinate-semialdehyde:NAD+ oxidoreductase (EC 1.2.1.16, 1.2.1.24), encoded by Dd703_1223 or Dd703_1785 or MetaCyc_GHJU_1825_MONOMER.
- 2 H2O + (S)-1-pyrroline-5-carboxylate + NAD(+) ⇌ H(+) + NADH(2-) + L-glutamate in the intracellular. (S)-1-pyrroline-5-carboxylate:NAD+ oxidoreductase (EC 1.5.1.-, 1.5.1.12), encoded by Dd703_3765.
- H(+) + L-glutamine zwitterion + ADP + phosphate ⇌ NH4(+) + ATP + L-glutamate in the intracellular. L-Glutamate:ammonia ligase (ADP-forming) (EC 6.3.1.2), encoded by Dd703_3959 or MetaCyc_GHJU_4054_MONOMER.
- 2 H2O + (S)-1-pyrroline-5-carboxylate + NADP(+) ⇌ H(+) + NADPH + L-glutamate in the intracellular. (S)-1-pyrroline-5-carboxylate:NADP+ oxidoreductase (EC 1.5.1.12), encoded by Dd703_3765 or MetaCyc_GHJU_3852_MONOMER.
- L-glutamine zwitterion + beta-D-fructofuranose 6-phosphate(2-) ⇌ 2-ammonio-2-deoxy-D-glucopyranose 6-phosphate(1-) + L-glutamate in the intracellular. L-glutamine:D-fructose-6-phosphate isomerase (deaminating) (EC 2.6.1.16), encoded by Dd703_3998 or Dd703_1114 or Dd703_1622 or MetaCyc_GHJU_4097_MONOMER.
- H2O + L-glutamine zwitterion ⇌ NH4(+) + L-glutamate in the intracellular. L-Glutamine amidohydrolase (EC 1.4.1.13, 1.4.7.1, 3.5.1.2, 3.5.1.38, 4.3.3.6, 6.3.5.4, 6.3.5.5), encoded by Dd703_3959 or MetaCyc_GHJU_44_MONOMER or MetaCyc_GHJU_605_MONOMER or MetaCyc_GHJU_606_MONOMER or MetaCyc_GHJU_3356_MONOMER or MetaCyc_GHJU_3709_MONOMER or MetaCyc_GHJU_1141_MONOMER or MetaCyc_GHJU_3708_MONOMER.
- 3 H(+) + carbamoyl phosphate(2-) + 2 ADP + phosphate ⇌ CO(2) + NH4(+) + H2O + 2 ATP in the intracellular. Carbon-dioxide:ammonia ligase (ADP-forming,carbamate-phosphorylating) (EC 6.3.4.16), encoded by MetaCyc_GHJU_605_MONOMER or MetaCyc_GHJU_606_MONOMER.
- 2 H(+) + succinate(2-) + NADPH ⇌ 4-oxobutanoate + H2O + NADP(+) in the intracellular. Succinate-semialdehyde:NADP+ oxidoreductase (EC 1.2.1.16, 1.2.1.79), encoded by Dd703_1223 or Dd703_1785 or MetaCyc_GHJU_1825_MONOMER.
- pyruvate + L-aspartate(1-) ⇌ L-alanine zwitterion + oxaloacetate in the intracellular. L-alanine:oxaloacetate aminotransferase (EC 2.6.1.12), encoded by Dd703_2553.
- H(+) + diphosphate(3-) + AMP + (N(omega)-L-arginino)succinate(1-) ⇌ L-citrulline zwitterion + ATP + L-aspartate(1-) in the intracellular. L-Citrulline:L-aspartate ligase (AMP-forming) (EC 6.3.4.5), encoded by Dd703_0086 or MetaCyc_GHJU_86_MONOMER.
- L-argininium(1+) + fumarate(2-) ⇌ (N(omega)-L-arginino)succinate(1-) in the intracellular. 2-(Nomega-L-arginino)succinate arginine-lyase (fumarate-forming) (EC 4.3.2.1), encoded by Dd703_0197 or Dd703_3518 or MetaCyc_GHJU_197_MONOMER or MetaCyc_GHJU_3591_MONOMER.

Genes: Dd703_2570, MetaCyc_GHJU_2615_MONOMER, Dd703_0215, Dd703_2065, MetaCyc_GHJU_219_MONOMER, MetaCyc_GHJU_2106_MONOMER, Dd703_0540, MetaCyc_GHJU_553_MONOMER, Dd703_0592, Dd703_0593, MetaCyc_GHJU_605_MONOMER, MetaCyc_GHJU_606_MONOMER, MetaCyc_GHJU_3356_MONOMER, Dd703_3570, Dd703_3571, MetaCyc_GHJU_3644_MONOMER, MetaCyc_GHJU_3645_MONOMER, Dd703_1111, Dd703_1969, Dd703_2924, Dd703_0044, Dd703_3633, Dd703_3634, MetaCyc_GHJU_1141_MONOMER, MetaCyc_GHJU_2010_MONOMER, MetaCyc_GHJU_2983_MONOMER, Dd703_1082, Dd703_1263, Dd703_1302, MetaCyc_GHJU_1106_MONOMER, MetaCyc_GHJU_1294_MONOMER, MetaCyc_GHJU_1333_MONOMER, Dd703_2792, Dd703_1457, Dd703_1635, Dd703_2553, MetaCyc_GHJU_1673_MONOMER, Dd703_0086, MetaCyc_GHJU_86_MONOMER, Dd703_3407, MetaCyc_GHJU_3478_MONOMER, Dd703_0197, Dd703_3518, MetaCyc_GHJU_197_MONOMER, MetaCyc_GHJU_3591_MONOMER, Dd703_1223, Dd703_1785, MetaCyc_GHJU_1825_MONOMER, Dd703_1230, MetaCyc_GHJU_44_MONOMER, MetaCyc_GHJU_3709_MONOMER, Dd703_1784, MetaCyc_GHJU_1824_MONOMER, Dd703_3959, MetaCyc_GHJU_4054_MONOMER, Dd703_3765, MetaCyc_GHJU_3852_MONOMER, Dd703_3998, Dd703_1114, Dd703_1622, MetaCyc_GHJU_4097_MONOMER, MetaCyc_GHJU_3708_MONOMER

Subsystem: Alanine, aspartate and glutamate metabolism